A KEGG organism pathway
Organism: Paenibacillus sp. CAA11 (Prokaryotes > Bacteria > Bacilli > Paenibacillus)
Genes are placed on KEGG's reference pathway by orthology. The organism may not use every step.
Only part of this genome's gene assignments is listed here.

Reaction sequence 1 (genes listed for only part of it)
1. D-Glucose 1-phosphate => dTDP-glucose. dTTP + D-Glucose 1-phosphate <=> Diphosphate + dTDP-glucose (R02328, EC 2.7.7.24). Catalysed by glucose-1-phosphate thymidylyltransferase: DCC85_19795.
2. dTDP-glucose => dTDP-4-oxo-6-deoxy-D-glucose. dTDP-glucose <=> dTDP-4-oxo-6-deoxy-D-glucose + H2O (R06513, EC 4.2.1.46). Catalysed by dTDP-glucose 4,6-dehydratase: rfbB (DCC85_17585), rfbB (DCC85_19785).
3. dTDP-4-oxo-6-deoxy-D-glucose <=> dTDP-4-dehydro-beta-L-rhamnose (R06514, EC 5.1.3.13). Catalysed by dTDP-4-dehydrorhamnose 3,5-epimerase: rfbC (DCC85_19790).
4. dTDP-4-dehydro-beta-L-rhamnose => dTDP-L-rhamnose. Reaction R02777.

Reaction sequence 2 (genes listed for only part of it)
1. D-Fructose 6-phosphate => D-Glucosamine 6-phosphate. L-Glutamine + D-Fructose 6-phosphate <=> L-Glutamate + D-Glucosamine 6-phosphate (R00768, EC 2.6.1.16). Catalysed by glutamine---fructose-6-phosphate transaminase (isomerizing): glmS (DCC85_19225).
2. D-Glucosamine 6-phosphate => alpha-D-Glucosamine 1-phosphate. Reaction R02060.
3. alpha-D-Glucosamine 1-phosphate => N-Acetyl-alpha-D-glucosamine 1-phosphate. Acetyl-CoA + alpha-D-Glucosamine 1-phosphate <=> CoA + N-Acetyl-alpha-D-glucosamine 1-phosphate (R05332, EC 2.3.1.157). Catalysed by bifunctional UDP-N-acetylglucosamine pyrophosphorylase / glucosamine-1-phosphate N-acetyltransferase: glmU (DCC85_00185).
4. N-Acetyl-alpha-D-glucosamine 1-phosphate => UDP-N-acetyl-alpha-D-glucosamine. UTP + N-Acetyl-alpha-D-glucosamine 1-phosphate <=> Diphosphate + UDP-N-acetyl-alpha-D-glucosamine (R00416, EC 2.7.7.23). Catalysed by bifunctional UDP-N-acetylglucosamine pyrophosphorylase / glucosamine-1-phosphate N-acetyltransferase: glmU.

Reaction sequence 3 (genes listed for only part of it)
1. alpha-D-Glucose => alpha-D-Glucose 6-phosphate. ATP + alpha-D-Glucose <=> ADP + alpha-D-Glucose 6-phosphate (R01786, EC 2.7.1.2). Catalysed by glucokinase: DCC85_14020.
2. alpha-D-Glucose 6-phosphate => D-Glucose 1-phosphate. Reaction R00959.
3. D-Glucose 1-phosphate => UDP-glucose. UTP + D-Glucose 1-phosphate <=> Diphosphate + UDP-glucose (R00289, EC 2.7.7.9). Catalysed by UTP--glucose-1-phosphate uridylyltransferase: galU (DCC85_09860), galU (DCC85_19750).

Further reactions
  D-Fructose 6-phosphate <=> D-Mannose 6-phosphate. D-Mannose 6-phosphate <=> D-Fructose 6-phosphate (R00772, EC 5.3.1.8). Catalysed by mannose-6-phosphate isomerase: manA (DCC85_14025).
  UDP-N-acetyl-alpha-D-glucosamine <=> UDP-N-acetyl-D-mannosamine (R00420, EC 5.1.3.14). Catalysed by UDP-N-acetylglucosamine 2-epimerase (non-hydrolysing): DCC85_20340.
  D-Glucose 1-phosphate => ADP-glucose. ATP + D-Glucose 1-phosphate <=> Diphosphate + ADP-glucose (R00948, EC 2.7.7.27). Catalysed by glucose-1-phosphate adenylyltransferase: DCC85_11775.

This pathway is Biosynthesis of nucleotide sugars - Paenibacillus sp. CAA11.
KEGG pathway pacl01250
Class: Pathway map

Modules complete in this genome
  UDP-Glc biosynthesis, Glc => UDP-Glc (M00549)
  dTDP-L-Rha biosynthesis, Glc-1P => dTDP-L-Rha (M00793)
  UDP-GlcNAc biosynthesis, prokaryotes, Fru-6P => UDP-GlcNAc (M00909)
  UDP-MurNAc biosynthesis, Fru-6P => UDP-MurNAc (M00995)
